Pathway: Glycolysis / Gluconeogenesis - Burkholderia pseudomallei NCTC 13179
KEGG pathway bpk00010
Organism: Burkholderia pseudomallei NCTC 13179 (Prokaryotes > Bacteria > Betaproteobacteria > Burkholderia)
The steps and any description are KEGG's general ones. This genome's genes are matched to them by orthology.
Class: Metabolism > Carbohydrate metabolism

Glycolysis is the process of converting glucose into pyruvate and generating small amounts of ATP (energy) and NADH (reducing power). It is a central pathway that produces important precursor metabolites: six-carbon compounds of glucose-6P and fructose-6P and three-carbon compounds of glycerone-P, glyceraldehyde-3P, glycerate-3P, phosphoenolpyruvate, and pyruvate. Acetyl-CoA, another important precursor metabolite, is produced by oxidative decarboxylation of pyruvate. When the enzyme genes of this pathway are examined in completely sequenced genomes, the reaction steps of three-carbon compounds from glycerone-P to pyruvate form a conserved core module, which is found in almost all organisms and which sometimes contains operon structures in bacterial genomes. Gluconeogenesis is a synthesis pathway of glucose from noncarbohydrate precursors. It is essentially a reversal of glycolysis with minor variations of alternative paths.

Glycolysis (Embden-Meyerhof pathway), glucose => pyruvate (module M00001, complete in this genome)
1) alpha-D-Glucose => alpha-D-Glucose 6-phosphate. ATP + alpha-D-Glucose <=> ADP + alpha-D-Glucose 6-phosphate (R01786, EC 2.7.1.2). Catalysed by glucokinase: glk (BBK_2338).
2) alpha-D-Glucose 6-phosphate <=> D-Fructose 6-phosphate (R13199, EC 5.3.1.9). Catalysed by glucose-6-phosphate isomerase: BBK_2908.
3) D-Fructose 6-phosphate => D-Fructose 1,6-bisphosphate. ATP + D-Fructose 6-phosphate <=> ADP + D-Fructose 1,6-bisphosphate (R00756, EC 2.7.1.11). Catalysed by 6-phosphofructokinase 2: BBK_4697.
4) D-Fructose 1,6-bisphosphate <=> Glycerone phosphate + D-Glyceraldehyde 3-phosphate (R01068, EC 4.1.2.13). Catalysed by fructose-bisphosphate aldolase, class II: fba (BBK_709).
5) Glycerone phosphate <=> D-Glyceraldehyde 3-phosphate. D-Glyceraldehyde 3-phosphate <=> Glycerone phosphate (R01015, EC 5.3.1.1). Catalysed by triosephosphate isomerase (TIM): tpiA (BBK_325).
6) D-Glyceraldehyde 3-phosphate <=> 3-Phospho-D-glyceroyl phosphate. D-Glyceraldehyde 3-phosphate + Orthophosphate + NAD+ <=> 3-Phospho-D-glyceroyl phosphate + NADH + H+ (R01061, EC 1.2.1.12). Catalysed by glyceraldehyde 3-phosphate dehydrogenase (phosphorylating): gap (BBK_1970).
7) 3-Phospho-D-glyceroyl phosphate <=> 3-Phospho-D-glycerate. ATP + 3-Phospho-D-glycerate <=> ADP + 3-Phospho-D-glyceroyl phosphate (R01512, EC 2.7.2.3). Catalysed by phosphoglycerate kinase: BBK_711.
8) 3-Phospho-D-glycerate <=> 2-Phospho-D-glycerate. 2-Phospho-D-glycerate <=> 3-Phospho-D-glycerate (R01518, EC 5.4.2.11). Catalysed by 2,3-bisphosphoglycerate-dependent phosphoglycerate mutase: gpmA (BBK_1020); 2,3-bisphosphoglycerate-dependent phosphoglycerate mutase: BBK_2022.
9) 2-Phospho-D-glycerate <=> Phosphoenolpyruvate. 2-Phospho-D-glycerate <=> Phosphoenolpyruvate + H2O (R00658, EC 4.2.1.11). Catalysed by enolase 1/2/3: eno (BBK_2688).
10) Phosphoenolpyruvate => Pyruvate. ATP + Pyruvate <=> ADP + Phosphoenolpyruvate (R00200, EC 2.7.1.40). Catalysed by pyruvate kinase: pyk (BBK_5318), pyk (BBK_710).

Gluconeogenesis, oxaloacetate => fructose-6P (module M00003, complete in this genome)
1) Oxaloacetate => Phosphoenolpyruvate. GTP + Oxaloacetate <=> GDP + Phosphoenolpyruvate + CO2 (R00431, EC 4.1.1.32). Catalysed by phosphoenolpyruvate carboxykinase (GTP): BBK_197. Alternatively: ITP + Oxaloacetate <=> IDP + Phosphoenolpyruvate + CO2 (R00726, EC 4.1.1.32). Catalysed by phosphoenolpyruvate carboxykinase (GTP): BBK_197.
2) Phosphoenolpyruvate <=> 2-Phospho-D-glycerate. Reaction R00658 (eno), as in step 9 of module M00001.
3) 2-Phospho-D-glycerate <=> 3-Phospho-D-glycerate. Reaction R01518 (gpmA, BBK_2022), as in step 8 of module M00001.
4) 3-Phospho-D-glycerate <=> 3-Phospho-D-glyceroyl phosphate. Reaction R01512 (BBK_711), as in step 7 of module M00001.
5) 3-Phospho-D-glyceroyl phosphate <=> D-Glyceraldehyde 3-phosphate. Reaction R01061 (gap), as in step 6 of module M00001.
6) D-Glyceraldehyde 3-phosphate <=> Glycerone phosphate. Reaction R01015 (tpiA), as in step 5 of module M00001.
7) Glycerone phosphate + D-Glyceraldehyde 3-phosphate <=> D-Fructose 1,6-bisphosphate. Reaction R01068 (fba), as in step 4 of module M00001.
8) D-Fructose 1,6-bisphosphate => D-Fructose 6-phosphate. D-Fructose 1,6-bisphosphate + H2O <=> D-Fructose 6-phosphate + Orthophosphate (R00762, EC 3.1.3.11). Catalysed by fructose-1,6-bisphosphatase I: BBK_2397.

Pyruvate oxidation, pyruvate => acetyl-CoA (module M00307, complete in this genome)
1) Pyruvate + Thiamin diphosphate => 2-(alpha-Hydroxyethyl)thiamine diphosphate. Pyruvate + Thiamin diphosphate <=> 2-(alpha-Hydroxyethyl)thiamine diphosphate + CO2 (R00014, EC 1.2.4.1). Catalysed by pyruvate dehydrogenase E1 component: aceE (BBK_4430), aceE (BBK_2657).
2) 2-(alpha-Hydroxyethyl)thiamine diphosphate + Enzyme N6-(lipoyl)lysine <=> [Dihydrolipoyllysine-residue acetyltransferase] S-acetyldihydrolipoyllysine + Thiamin diphosphate (R03270, EC 1.2.4.1). Catalysed by pyruvate dehydrogenase E1 component: aceE.
3) [Dihydrolipoyllysine-residue acetyltransferase] S-acetyldihydrolipoyllysine <=> Acetyl-CoA + Enzyme N6-(dihydrolipoyl)lysine. Acetyl-CoA + Enzyme N6-(dihydrolipoyl)lysine <=> CoA + [Dihydrolipoyllysine-residue acetyltransferase] S-acetyldihydrolipoyllysine (R02569, EC 2.3.1.12). Catalysed by pyruvate dehydrogenase E2 component (dihydrolipoyllysine-residue acetyltransferase): aceF (BBK_2658).
- Alternative to steps 1-3: Pyruvate => Acetyl-CoA. Pyruvate + CoA + NAD+ <=> Acetyl-CoA + CO2 + NADH + H+ (R00209, EC 1.2.1.104). Catalysed by pyruvate dehydrogenase E1 component: aceE; dihydrolipoyl dehydrogenase: lpdA (BBK_3405), lpdA (BBK_2659), lpdA (BBK_5050); pyruvate dehydrogenase E2 component (dihydrolipoyllysine-residue acetyltransferase): aceF.
4) Enzyme N6-(dihydrolipoyl)lysine <=> Enzyme N6-(lipoyl)lysine. Enzyme N6-(dihydrolipoyl)lysine + NAD+ <=> Enzyme N6-(lipoyl)lysine + NADH + H+ (R07618, EC 1.8.1.4). Catalysed by dihydrolipoyl dehydrogenase: lpdA.

Further reactions
- alpha-D-Glucose <=> beta-D-Glucose (R01602, EC 5.1.3.3). Catalysed by aldose 1-epimerase: BBK_1958.
- beta-D-Glucose => beta-D-Glucose 6-phosphate. ATP + beta-D-Glucose <=> ADP + beta-D-Glucose 6-phosphate (R01600, EC 2.7.1.2). Catalysed by glucokinase: glk.
- alpha-D-Glucose 6-phosphate <=> beta-D-Glucose 6-phosphate (R02739, EC 5.3.1.9). Catalysed by glucose-6-phosphate isomerase: BBK_2908.
- alpha-D-Glucose 6-phosphate <=> beta-D-Fructose 6-phosphate (R02740, EC 5.3.1.9). Catalysed by glucose-6-phosphate isomerase: BBK_2908.
- Pyruvate <=> Phosphoenolpyruvate. ATP + Pyruvate + H2O <=> AMP + Phosphoenolpyruvate + Orthophosphate (R00199, EC 2.7.9.2). Catalysed by pyruvate, water dikinase: ppsA (BBK_2824).
- Acetate => Acetyl-CoA. ATP + Acetate + CoA <=> AMP + Diphosphate + Acetyl-CoA (R00235, EC 6.2.1.1). Catalysed by acetyl-CoA synthetase: BBK_3873, acs (BBK_5595), BBK_138.
- Acetaldehyde <=> Acetate. Acetaldehyde + NAD+ + H2O <=> Acetate + NADH + H+ (R00710, EC 1.2.1.3). Catalysed by aldehyde dehydrogenase (NAD+): BBK_497, BBK_3049.
- Acetaldehyde <=> Acetate. Acetaldehyde + NADP+ + H2O <=> Acetate + NADPH + H+ (R00711, EC 1.2.1.-). Catalysed by aldehyde dehydrogenase: acoD (BBK_1494).
- Ethanol <=> Acetaldehyde. Ethanol + NADP+ <=> Acetaldehyde + NADPH + H+ (R00746, EC 1.1.1.2). Catalysed by alcohol dehydrogenase (NADP+): BBK_1279.
- Ethanol <=> Acetaldehyde. Ethanol + NAD+ <=> Acetaldehyde + NADH + H+ (R00754, EC 1.1.1.1). Catalysed by S-(hydroxymethyl)glutathione dehydrogenase / alcohol dehydrogenase: BBK_687; alcohol dehydrogenase, propanol-preferring: BBK_4656, BBK_4684; alcohol dehydrogenase: BBK_3120.
- D-Glucose 1-phosphate => alpha-D-Glucose. D-Glucose 1-phosphate + H2O <=> alpha-D-Glucose + Orthophosphate (R00947, EC 3.1.3.10). Catalysed by glucose-1-phosphatase: BBK_4022.
- D-Glucose 1-phosphate <=> alpha-D-Glucose 6-phosphate (R00959, EC 5.4.2.2). Catalysed by phosphomannomutase / phosphoglucomutase: BBK_2278.
- Ethanol => Acetaldehyde. Ethanol + Ubiquinone <=> Acetaldehyde + Ubiquinol (R09479, EC 1.1.5.5). Catalysed by alcohol dehydrogenase (quinone), cytochrome c subunit: adhB (BBK_765).

Modules complete in this genome
- Glycolysis, core module involving three-carbon compounds (M00002)
- Gluconeogenesis, oxaloacetate => fructose-6P (M00003)
- Glycolysis (Embden-Meyerhof pathway), glucose => pyruvate (M00001)
- Pyruvate oxidation, pyruvate => acetyl-CoA (M00307)
